Phenylalanine metabolism in Akkermansia sp. UBA7090
Subsystem of 1945966.0 (lanl/friendlyNets), a genome-scale metabolic model of Akkermansia sp. UBA7090. It holds 3 reactions and 7 genes.
The model file names no subsystems; reactions are grouped by the subsystem or pathway that their identifiers have in BiGG, VMH, KEGG or MetaCyc, so a group may be only a fragment of its pathway.

- 2-Phenylacetamide + H2O + H+ ⇌ PACT + NH3 in the cytosol. 2-phenylacetamide amidohydrolase (EC 3.5.1.4), encoded by WP_215435125.1.
- Acetaldehyde + NAD + CoA ⇌ NADH + Acetyl-CoA + H+ in the cytosol. acetaldehyde:NAD+ oxidoreductase (CoA-acetylating) (EC 1.2.1.10), encoded by WP_231863808.1.
- 2-Oxoglutarate + L-Phenylalanine ⇌ L-Glutamate + Phenylpyruvate in the cytosol. L-Phenylalanine:2-oxoglutarate aminotransferase (EC 2.6.1.1, 2.6.1.5, 2.6.1.57), encoded by WP_215711681.1 or WP_251828140.1 or WP_215435084.1 or WP_215435404.1 or WP_215434003.1.